blankName (QuantitativeBiology/ai-hackathon-humangem): Biotin metabolism
Organism: Homo sapiens
12 reactions and 2 genes.

1. N6-D-Biotinyl-L-lysine amidohydrolase (MAR07662), EC 3.5.1.12
   biocytin + H2O → biotin + lysine  (nucleus)
   Genes: BTD

2. N6-D-Biotinyl-L-lysine amidohydrolase (MAR07663), EC 3.5.1.12
   biocytin + H2O → biotin + lysine  (extracellular)
   Genes: BTD

3. N6-D-Biotinyl-L-lysine amidohydrolase (MAR07661), EC 3.5.1.12
   biocytin + H2O → biotin + lysine  (cytosol)
   Genes: BTD

4. biotin:CoA ligase (AMP-forming) (MAR07668), EC 6.3.4.9, 6.3.4.10, 6.3.4.11, 6.3.4.15
   ATP + biotin + H+ → biotinyl-5-AMP + PPi  (cytosol)
   Genes: HLCS

5. Biotinyl-5'-AMP:apo-[carboxylase] ligase (AMP-forming) (MAR07670), EC 6.3.4.9, 6.3.4.10, 6.3.4.11, 6.3.4.15
   apoC-lys + biotinyl-5-AMP → AMP + apoC-lys_btn + H+  (cytosol)
   Genes: HLCS

6. MAR07671, EC 3.4.-.-
   apoC-lys_btn + H2O → MAM00185c + biocytin  (cytosol)

7. MAR07669
   MAM00185c + lysine → apoC-lys + H+ + H2O  (cytosol)

8. Apocarboxylase Formation, Mitochondrial (MAR00073)
   lysine + MAM00185m → H+ + H2O + apoC-lys  (mitochondria)

9. Holocarboxylase Synthestase (Biotin Protein Ligase), Mitochondrial (MAR00092), EC 3.5.1.12
   apoC-lys + biotinyl-5-AMP → AMP + H+ + apoC-lys_btn  (mitochondria)
   Genes: HLCS

10. Proteolysis of ApoC-Lys-Biotin, Mitochondrial (MAR00074)
   H2O + apoC-lys_btn → MAM00185m + biocytin  (mitochondria)

11. Biotinidase (Biotin), Mitochondrial (MAR00091), EC 3.5.1.12
   H2O + biocytin → lysine + biotin  (mitochondria)
   Genes: BTD
   Evidence: PMID 12459313, 15059618

12. Biotin-[Acetyl Coenzyme A-Carboxylase] Ligase, Mitochondrial (MAR00086), EC 6.3.4.15
   ATP + H+ + biotin → PPi + biotinyl-5-AMP  (mitochondria)
   Genes: HLCS
   Evidence: PMID 12459313, 7842009